Thiamine metabolism in Homo sapiens
Subsystem of blankName (saracardoso/Metabolic_Models), a genome-scale metabolic model of Homo sapiens. It holds 6 reactions and 3 genes.

1. MAR08744
   H2O + thiamin-PP => H+ + Pi + thiamin-P  (mitochondria)
   Genes: NTPCR

2. MAR04204, EC 2.7.6.2
   ATP + thiamin => AMP + H+ + thiamin-PP  (cytosol)
   Genes: TPK1

3. MAR04206, EC 2.7.6.2
   ATP + thiamin-PP => ADP + thiamin-PPP  (cytosol)
   Genes: TPK1

4. MAR04207, EC 3.6.1.28
   H2O + thiamin-PPP => H+ + Pi + thiamin-PP  (cytosol)
   Genes: THTPA

5. MAR04208, EC 3.6.1.15
   H2O + thiamin-PP => H+ + Pi + thiamin-P  (cytosol)
   Genes: NTPCR

6. MAR08748
   H2O + thiamin-P => Pi + thiamin  (cytosol) Closed in the default model.